iDT1294Photo (wasd-2025/PNSB): Glycerophospholipid metabolism
Organism: an organism or community that the file does not name
155 reactions and 28 genes.
The model file names no subsystems; reactions are grouped by the subsystem or pathway that their identifiers have in BiGG, VMH, KEGG or MetaCyc, so a group may be only a fragment of its pathway.

1. Acyl-(acyl carrier protein):phosphate acyltransferase (C12:0)
   Dodecanoyl-ACP (n-C12:0ACP) + Phosphate + H+ => Acyl carrier protein + Dodecanoly-phosphate (n-C12:0)  (unknown)
   Genes: RPE_RS10145 and RPE_RS14190

2. Acyl-phosphate:glycerol-3-phosphate acyltransferase (C12:0)
   Glycerol 3-phosphate + Dodecanoly-phosphate (n-C12:0) => Phosphate + H+ + 1-dodecanoyl-sn-glycerol 3-phosphate  (unknown)
   Genes: RPE_RS16910

3. 1-tetradecanoyl-sn-glycerol 3-phosphate O-acyltransferase (n-C12:0), EC 2.3.1.51
   Dodecanoyl-ACP (n-C12:0ACP) + 1-dodecanoyl-sn-glycerol 3-phosphate => Acyl carrier protein + 1,2-didodecanoyl-sn-glycerol 3-phosphate  (unknown)
   Genes: RPE_RS24125

4. CDP-diacylglycerol synthetase (n-C12:0), EC 2.7.7.41
   H+ + CTP + 1,2-didodecanoyl-sn-glycerol 3-phosphate => Diphosphate + CDP-1,2-didodecanoylglycerol  (unknown)
   Genes: RPE_RS12830

5. Phosphatidylglycerol synthase (n-C12:0), EC 2.7.8.5
   Glycerol 3-phosphate + CDP-1,2-didodecanoylglycerol => CMP + H+ + Phosphatidylglycerophosphate (didodecanoyl, n-C12:0)  (unknown)
   Genes: RPE_RS04660

6. Acylphosphatase (C12:0)
   H2O + Dodecanoly-phosphate (n-C12:0) => Phosphate + 2 H+ + Dodecanoate (n-C12:0)  (unknown)
   Genes: RPE_RS17230

7. 2-acyl-glycerophospho-ethanolamine acyltransferase (n-C12:0)
   ATP + Dodecanoate (n-C12:0) + 2-Acyl-sn-glycero-3-phosphoethanolamine (n-C12:0) => AMP + Diphosphate + Phosphatidylethanolamine (didodecanoyl, n-C12:0)  (unknown)
   Genes: RPE_RS02370 or RPE_RS02895 or RPE_RS08965 or RPE_RS11915 or RPE_RS16125 or RPE_RS16170

8. Acyl-(acyl carrier protein):phosphate acyltransferase (C14:0)
   Phosphate + H+ + Myristoyl-ACP (n-C14:0ACP) => Acyl carrier protein + Tetradecanoyl-phosphate (n-C14:0)  (unknown)
   Genes: RPE_RS10145 and RPE_RS14190

9. Acyl-phosphate:glycerol-3-phosphate acyltransferase (C14:0)
   Glycerol 3-phosphate + Tetradecanoyl-phosphate (n-C14:0) => Phosphate + H+ + 1-tetradecanoyl-sn-glycerol 3-phosphate  (unknown)
   Genes: RPE_RS16910

10. 1-tetradecanoyl-sn-glycerol 3-phosphate O-acyltransferase (n-C14:0), EC 2.3.1.51
   Myristoyl-ACP (n-C14:0ACP) + 1-tetradecanoyl-sn-glycerol 3-phosphate => Acyl carrier protein + 1,2-ditetradecanoyl-sn-glycerol 3-phosphate  (unknown)
   Genes: RPE_RS24125

11. CDP-diacylglycerol synthetase (n-C14:0), EC 2.7.7.41
   H+ + CTP + 1,2-ditetradecanoyl-sn-glycerol 3-phosphate => Diphosphate + CDP-1,2-ditetradecanoylglycerol  (unknown)
   Genes: RPE_RS12830

12. Phosphatidylglycerol synthase (n-C14:0)
   Glycerol 3-phosphate + CDP-1,2-ditetradecanoylglycerol => CMP + H+ + Phosphatidylglycerophosphate (ditetradecanoyl, n-C14:0)  (unknown)
   Genes: RPE_RS04660

13. Acylphosphatase (C14:0)
   H2O + Tetradecanoyl-phosphate (n-C14:0) => Phosphate + 2 H+ + Tetradecanoate (n-C14:0)  (unknown)
   Genes: RPE_RS17230

14. Acyl-(acyl carrier protein):phosphate acyltransferase (C14:1)
   Phosphate + H+ + Cis-tetradec-7-enoyl-[acyl-carrier protein] (n-C14:1) => Acyl carrier protein + Tetradecanoyl-phosphate (n-C14:1)  (unknown)
   Genes: RPE_RS10145 and RPE_RS14190

15. Acyl-phosphate:glycerol-3-phosphate acyltransferase (C14:1)
   Glycerol 3-phosphate + Tetradecanoyl-phosphate (n-C14:1) => Phosphate + H+ + 1-tetradec-7-enoyl-sn-glycerol 3-phosphate  (unknown)
   Genes: RPE_RS16910

16. 1-tetradec-7-enoyl-sn-glycerol 3-phosphate O-acyltransferase (n-C14:1), EC 2.3.1.51
   Cis-tetradec-7-enoyl-[acyl-carrier protein] (n-C14:1) + 1-tetradec-7-enoyl-sn-glycerol 3-phosphate => Acyl carrier protein + 1,2-ditetradec-7-enoyl-sn-glycerol 3-phosphate  (unknown)
   Genes: RPE_RS24125

17. CDP-diacylglycerol synthetase (n-C14:1), EC 2.7.7.41
   H+ + CTP + 1,2-ditetradec-7-enoyl-sn-glycerol 3-phosphate => Diphosphate + CDP-1,2-ditetradec-7-enoylglycerol  (unknown)
   Genes: RPE_RS12830

18. Phosphatidylglycerol synthase (n-C14:1)
   Glycerol 3-phosphate + CDP-1,2-ditetradec-7-enoylglycerol => CMP + H+ + Phosphatidylglycerophosphate (ditetradec-7-enoyl, n-C14:1)  (unknown)
   Genes: RPE_RS04660

19. Acylphosphatase (C14:1)
   H2O + Tetradecanoyl-phosphate (n-C14:1) => Phosphate + 2 H+ + Tetradecenoate (n-C14:1)  (unknown)
   Genes: RPE_RS17230

20. 2-acyl-glycerophospho-ethanolamine acyltransferase (n-C14:1)
   ATP + Tetradecenoate (n-C14:1) + 2-Acyl-sn-glycero-3-phosphoethanolamine (n-C14:1) => AMP + Diphosphate + Phosphatidylethanolamine (ditetradec-7-enoyl, n-C14:1)  (unknown)
   Genes: RPE_RS02370 or RPE_RS02895 or RPE_RS08965 or RPE_RS11915 or RPE_RS16125 or RPE_RS16170

21. Acyl-(acyl carrier protein):phosphate acyltransferase (C16:0)
   Palmitoyl-ACP (n-C16:0ACP) + Phosphate + H+ => Acyl carrier protein + Hexadecanoyl-phosphate (n-C16:0)  (unknown)
   Genes: RPE_RS10145 and RPE_RS14190

22. Acyl-phosphate:glycerol-3-phosphate acyltransferase (C16:0)
   Glycerol 3-phosphate + Hexadecanoyl-phosphate (n-C16:0) => Phosphate + H+ + 1-hexadecanoyl-sn-glycerol 3-phosphate  (unknown)
   Genes: RPE_RS16910

23. 1-hexadecanoyl-sn-glycerol 3-phosphate O-acyltransferase (n-C16:0), EC 2.3.1.51
   Palmitoyl-ACP (n-C16:0ACP) + 1-hexadecanoyl-sn-glycerol 3-phosphate => Acyl carrier protein + 1,2-dihexadecanoyl-sn-glycerol 3-phosphate  (unknown)
   Genes: RPE_RS24125

24. Phosphatidate phosphatase (n-C16:0), EC 3.1.3.4
   H2O + 1,2-dihexadecanoyl-sn-glycerol 3-phosphate => Phosphate + 1,2-Diacyl-sn-glycerol (dihexadecanoyl, n-C16:0)  (unknown)
   Genes: RPE_RS24125

25. Diacylglycerol kinase (n-C16:0), EC 2.7.1.107
   ATP + 1,2-Diacyl-sn-glycerol (dihexadecanoyl, n-C16:0) => ADP + H+ + 1,2-dihexadecanoyl-sn-glycerol 3-phosphate  (unknown)
   Genes: RPE_RS10000

26. CDP-diacylglycerol synthetase (n-C16:0), EC 2.7.7.41
   H+ + CTP + 1,2-dihexadecanoyl-sn-glycerol 3-phosphate => Diphosphate + CDP-1,2-dihexadecanoylglycerol  (unknown)
   Genes: RPE_RS12830

27. Phosphatidylglycerol synthase (n-C16:0), EC 2.7.8.5
   Glycerol 3-phosphate + CDP-1,2-dihexadecanoylglycerol => CMP + H+ + Phosphatidylglycerophosphate (dihexadecanoyl, n-C16:0)  (unknown)
   Genes: RPE_RS04660

28. Phosphatidylserine syntase (n-C16:0), EC 2.7.8.8
   L-Serine + CDP-1,2-dihexadecanoylglycerol => CMP + H+ + Phosphatidylserine (dihexadecanoyl, n-C16:0)  (unknown)
   Genes: RPE_RS10080

29. Phosphatidylserine decarboxylase (n-C16:0), EC 4.1.1.65
   H+ + Phosphatidylserine (dihexadecanoyl, n-C16:0) => CO2 + Phosphatidylethanolamine (dihexadecanoyl, n-C16:0)  (unknown)
   Genes: RPE_RS10075

30. Acylphosphatase (C16:0)
   H2O + Hexadecanoyl-phosphate (n-C16:0) => Phosphate + 2 H+ + Hexadecanoate (n-C16:0)  (unknown)
   Genes: RPE_RS17230

31. Acyl-(acyl carrier protein):phosphate acyltransferase (C16:1)
   Cis-hexadec-9-enoyl-[acyl-carrier protein] (n-C16:1) + Phosphate + H+ => Acyl carrier protein + Hexadecanoyl-phosphate (n-C16:1)  (unknown)
   Genes: RPE_RS10145 and RPE_RS14190

32. Acyl-phosphate:glycerol-3-phosphate acyltransferase (C16:1)
   Glycerol 3-phosphate + Hexadecanoyl-phosphate (n-C16:1) => Phosphate + H+ + 1-hexadec-9-enoyl-sn-glycerol 3-phosphate  (unknown)
   Genes: RPE_RS16910

33. 1-hexadec-7-enoyl-sn-glycerol 3-phosphate O-acyltransferase (n-C16:1), EC 2.3.1.51
   Cis-hexadec-9-enoyl-[acyl-carrier protein] (n-C16:1) + 1-hexadec-9-enoyl-sn-glycerol 3-phosphate => Acyl carrier protein + 1,2-dihexadec-9-enoyl-sn-glycerol 3-phosphate  (unknown)
   Genes: RPE_RS24125

34. Phosphatidate phosphatase (n-C16:1)
   H2O + 1,2-dihexadec-9-enoyl-sn-glycerol 3-phosphate => Phosphate + 1,2-Diacyl-sn-glycerol (dihexadec-9-enoyl, n-C16:1)  (unknown)
   Genes: RPE_RS24125

35. Diacylglycerol kinase (n-C16:1)
   ATP + 1,2-Diacyl-sn-glycerol (dihexadec-9-enoyl, n-C16:1) => ADP + H+ + 1,2-dihexadec-9-enoyl-sn-glycerol 3-phosphate  (unknown)
   Genes: RPE_RS10000

36. CDP-diacylglycerol synthetase (n-C16:1), EC 2.7.7.41
   H+ + CTP + 1,2-dihexadec-9-enoyl-sn-glycerol 3-phosphate => Diphosphate + CDP-1,2-dihexadec-9-enoylglycerol  (unknown)
   Genes: RPE_RS12830

37. Phosphatidylglycerol synthase (n-C16:1), EC 2.7.8.5
   Glycerol 3-phosphate + CDP-1,2-dihexadec-9-enoylglycerol => CMP + H+ + Phosphatidylglycerophosphate (dihexadec-9-enoyl, n-C16:1)  (unknown)
   Genes: RPE_RS04660

38. Acylphosphatase (C16:1)
   H2O + Hexadecanoyl-phosphate (n-C16:1) => Phosphate + 2 H+ + Hexadecenoate (n-C16:1)  (unknown)
   Genes: RPE_RS17230

39. 2-acyl-glycerophospho-ethanolamine acyltransferase (n-C16:1)
   ATP + Hexadecenoate (n-C16:1) + 2-Acyl-sn-glycero-3-phosphoethanolamine (n-C16:1) => AMP + Diphosphate + Phosphatidylethanolamine (dihexadec-9enoyl, n-C16:1)  (unknown)
   Genes: RPE_RS02370 or RPE_RS02895 or RPE_RS08965 or RPE_RS11915 or RPE_RS16125 or RPE_RS16170

40. Cyclopropane fatty acid synthase (Phosphatidylethanolamine, n-C16:0), EC 2.1.1.79
   2 S-Adenosyl-L-methionine + Phosphatidylethanolamine (dihexadec-9enoyl, n-C16:1) => 2 S-Adenosyl-L-homocysteine + 2 H+ + Cyclopropane phosphatidylethanolamine (dihexadec-9,10-cyclo-anoyl, n-C16:0 cyclo)  (unknown)
   Genes: RPE_RS13725 or RPE_RS03290

41. Acyl-(acyl carrier protein):phosphate acyltransferase (C18:0)
   Phosphate + H+ + Octadecanoyl-ACP (n-C18:0ACP) => Acyl carrier protein + Octadecanoyl-phosphate (n-C18:0)  (unknown)
   Genes: RPE_RS10145 and RPE_RS14190

42. Acyl-phosphate:glycerol-3-phosphate acyltransferase (C18:0)
   Glycerol 3-phosphate + Octadecanoyl-phosphate (n-C18:0) => Phosphate + H+ + 1-octadecanoyl-sn-glycerol 3-phosphate  (unknown)
   Genes: RPE_RS16910

43. 1-octadecanoyl-sn-glycerol 3-phosphate O-acyltransferase (n-C18:0), EC 2.3.1.51
   Octadecanoyl-ACP (n-C18:0ACP) + 1-octadecanoyl-sn-glycerol 3-phosphate => Acyl carrier protein + 1,2-dioctadecanoyl-sn-glycerol 3-phosphate  (unknown)
   Genes: RPE_RS24125

44. CDP-diacylglycerol synthetase (n-C18:0), EC 2.7.7.41
   H+ + CTP + 1,2-dioctadecanoyl-sn-glycerol 3-phosphate => Diphosphate + CDP-1,2-dioctadecanoylglycerol  (unknown)
   Genes: RPE_RS12830

45. Phosphatidylglycerol synthase (n-C18:0), EC 2.7.8.5
   Glycerol 3-phosphate + CDP-1,2-dioctadecanoylglycerol => CMP + H+ + Phosphatidylglycerophosphate (dioctadecanoyl, n-C18:0)  (unknown)
   Genes: RPE_RS04660

46. Phosphatidylserine syntase (n-C18:0), EC 2.7.8.8
   L-Serine + CDP-1,2-dioctadecanoylglycerol => CMP + H+ + Phosphatidylserine (dioctadecanoyl, n-C18:0)  (unknown)
   Genes: RPE_RS10080

47. Phosphatidylserine decarboxylase (n-C18:0), EC 4.1.1.65
   H+ + Phosphatidylserine (dioctadecanoyl, n-C18:0) => CO2 + Phosphatidylethanolamine (dioctadecanoyl, n-C18:0)  (unknown)
   Genes: RPE_RS10075

48. Acylphosphatase (C18:0)
   H2O + Octadecanoyl-phosphate (n-C18:0) => Phosphate + 2 H+ + Octadecanoate (n-C18:0)  (unknown)
   Genes: RPE_RS17230

49. Acyl-(acyl carrier protein):phosphate acyltransferase (C18:1)
   Phosphate + H+ + Cis-octadec-11-enoyl-[acyl-carrier protein] (n-C18:1) => Acyl carrier protein + Octadecanoyl-phosphate (n-C18:1)  (unknown)
   Genes: RPE_RS10145 and RPE_RS14190

50. Acyl-phosphate:glycerol-3-phosphate acyltransferase (C18:1)
   Glycerol 3-phosphate + Octadecanoyl-phosphate (n-C18:1) => Phosphate + H+ + 1-octadec-11-enoyl-sn-glycerol 3-phosphate  (unknown)
   Genes: RPE_RS16910

51. 1-octadec-7-enoyl-sn-glycerol 3-phosphate O-acyltransferase (n-C18:1), EC 2.3.1.51
   Cis-octadec-11-enoyl-[acyl-carrier protein] (n-C18:1) + 1-octadec-11-enoyl-sn-glycerol 3-phosphate => Acyl carrier protein + 1,2-dioctadec-11-enoyl-sn-glycerol 3-phosphate  (unknown)
   Genes: RPE_RS24125

52. CDP-diacylglycerol synthetase (n-C18:1), EC 2.7.7.41
   H+ + CTP + 1,2-dioctadec-11-enoyl-sn-glycerol 3-phosphate => Diphosphate + CDP-1,2-dioctadec-11-enoylglycerol  (unknown)
   Genes: RPE_RS12830

53. Phosphatidylglycerol synthase (n-C18:1), EC 2.7.8.5
   Glycerol 3-phosphate + CDP-1,2-dioctadec-11-enoylglycerol => CMP + H+ + Phosphatidylglycerophosphate (dioctadec-11-enoyl, n-C18:1)  (unknown)
   Genes: RPE_RS04660

54. Acylphosphatase (C18:1)
   H2O + Octadecanoyl-phosphate (n-C18:1) => Phosphate + 2 H+ + Octadecenoate (n-C18:1)  (unknown)
   Genes: RPE_RS17230

55. Apolipoprotein N-acyltransferase (phosphatidylethanolamine, periplasm)
   Applipoprotein + Phosphatidylethanolamine (dihexadecanoyl, n-C16:0) => Lipoprotein + 2-Acyl-sn-glycero-3-phosphoethanolamine (n-C16:0)  (unknown)
   Genes: RPE_RS01020

56. Apolipoprotein N-acyltransferase (phosphatidylglycerol, periplasm)
   Applipoprotein + Phosphatidylglycerol (dihexadecanoyl, n-C16:0) => Lipoprotein + 2-Acyl-sn-glycero-3-phosphoglycerol (n-C16:0)  (unknown)
   Genes: RPE_RS01020

57. Cyclopropane fatty acid synthase (Phosphatidylglycerol, n-C16:0), EC 2.1.1.79
   2 S-Adenosyl-L-methionine + Phosphatidylglycerol (dihexadec-9-enoyl, n-C16:1) => 2 S-Adenosyl-L-homocysteine + 2 H+ + Cyclopropane phosphatidylglycerol (dihexadec-9,10-cyclo-anoyl, n-C16:0 cyclo)  (unknown)
   Genes: RPE_RS13725 or RPE_RS03290

58. Cyclopropane fatty acid synthase (Phosphatidylglycerol, n-C18:0), EC 2.1.1.79
   2 S-Adenosyl-L-methionine + Phosphatidylglycerol (dioctadec-11-enoyl, n-C18:1) => 2 S-Adenosyl-L-homocysteine + 2 H+ + Cyclopropane phosphatidylglycerol (dioctadec-11,12-cyclo-anoyl, n-C18:0 cyclo)  (unknown)
   Genes: RPE_RS13725 or RPE_RS03290

59. Diacylglycerol kinase (n-C12:0)
   ATP + 1,2-Diacyl-sn-glycerol (didodecanoyl, n-C12:0) => ADP + H+ + 1,2-didodecanoyl-sn-glycerol 3-phosphate  (unknown)
   Genes: RPE_RS10000

60. Diacylglycerol kinase (n-C14:0)
   ATP + 1,2-Diacyl-sn-glycerol (ditetradecanoyl, n-C14:0) => ADP + H+ + 1,2-ditetradecanoyl-sn-glycerol 3-phosphate  (unknown)
   Genes: RPE_RS10000

61. Diacylglycerol kinase (n-C14:1)
   ATP + 1,2-Diacyl-sn-glycerol (ditetradec-7-enoyl, n-C14:1) => ADP + H+ + 1,2-ditetradec-7-enoyl-sn-glycerol 3-phosphate  (unknown)
   Genes: RPE_RS10000

62. Diacylglycerol kinase (n-C18:0)
   ATP + 1,2-Diacyl-sn-glycerol (dioctadecanoyl, n-C18:0) => ADP + H+ + 1,2-dioctadecanoyl-sn-glycerol 3-phosphate  (unknown)
   Genes: RPE_RS10000

63. Diacylglycerol kinase (n-C18:1)
   ATP + 1,2-Diacyl-sn-glycerol (dioctadec-11-enoyl, n-C18:1) => ADP + H+ + 1,2-dioctadec-11-enoyl-sn-glycerol 3-phosphate  (unknown)
   Genes: RPE_RS10000

64. Lysophospholipase L1 (2-acylglycerophosphoethanolamine, n-C12:0) (periplasm)
   H2O + 1-Acyl-sn-glycero-3-phosphoethanolamine (n-C12:0) => H+ + Dodecanoate (n-C12:0) + Sn-Glycero-3-phosphoethanolamine  (unknown)
   Genes: RPE_RS06575 or RPE_RS03430

65. Lysophospholipase L1 (2-acylglycerophosphoethanolamine, n-C14:1) (periplasm)
   H2O + 1-Acyl-sn-glycero-3-phosphoethanolamine (n-C14:1) => H+ + Tetradecenoate (n-C14:1) + Sn-Glycero-3-phosphoethanolamine  (unknown)
   Genes: RPE_RS06575 or RPE_RS03430

66. Lysophospholipase L1 (2-acylglycerophosphoethanolamine, n-C16:1) (periplasm)
   H2O + 1-Acyl-sn-glycero-3-phosphoethanolamine (n-C16:1) => H+ + Hexadecenoate (n-C16:1) + Sn-Glycero-3-phosphoethanolamine  (unknown)
   Genes: RPE_RS06575 or RPE_RS03430

67. Lysophospholipase L2 (2-acylglycerophosphotidate, n-C12:0), EC 3.1.1.5
   H2O + 2-dodecanoyl-sn-glycerol 3-phosphate => Glycerol 3-phosphate + 2 H+ + Dodecanoate (n-C12:0)  (unknown)
   Genes: RPE_RS06575 or RPE_RS03430

68. Glycerol-3-phosphate acyltransferase (C16:0), EC 2.3.1.15
   Glycerol 3-phosphate + Palmitoyl-ACP (n-C16:0ACP) => Acyl carrier protein + 1-hexadecanoyl-sn-glycerol 3-phosphate  (unknown)
   Genes: RPE_RS16905 and RPE_RS14140

69. Glycerol-3-phosphate acyltransferase (C16:1), EC 2.3.1.15
   Glycerol 3-phosphate + Cis-hexadec-9-enoyl-[acyl-carrier protein] (n-C16:1) => Acyl carrier protein + 1-hexadec-9-enoyl-sn-glycerol 3-phosphate  (unknown)
   Genes: RPE_RS16905 and RPE_RS14140

70. Glycerol-3-phosphate acyltransferase (C18:0), EC 2.3.1.15
   Glycerol 3-phosphate + Octadecanoyl-ACP (n-C18:0ACP) => Acyl carrier protein + 1-octadecanoyl-sn-glycerol 3-phosphate  (unknown)
   Genes: RPE_RS16905

71. Glycerol-3-phosphate acyltransferase (C18:1), EC 2.3.1.15
   Glycerol 3-phosphate + Cis-octadec-11-enoyl-[acyl-carrier protein] (n-C18:1) => Acyl carrier protein + 1-octadec-11-enoyl-sn-glycerol 3-phosphate  (unknown)
   Genes: RPE_RS16905

72. Glycerol 3 phosphate dehydrogenase  NAD, EC 1.1.1.8, 1.1.1.94
   NADH + H+ + Dihydroxyacetone phosphate <=> Glycerol 3-phosphate + NAD+  (unknown)
   Genes: RPE_RS00330

73. Glycerol-3-phosphate dehydrogenase (NAD), EC 1.1.1.8, 1.1.1.94
   Glycerol 3-phosphate + NAD+ <=> NADH + H+ + Dihydroxyacetone phosphate  (unknown)
   Genes: RPE_RS00330 or RPE_RS20415

74. Glycerol-3-phosphate dehydrogenase (NADP), EC 1.1.1.94
   H+ + Dihydroxyacetone phosphate + NADPH => Glycerol 3-phosphate + NADP+  (unknown)
   Genes: RPE_RS00330

75. Lysophospholipase L2 (2-acylglycerophosphotidate, n-C14:0), EC 3.1.1.5
   H2O + 2-tetradecanoyl-sn-glycerol 3-phosphate => Glycerol 3-phosphate + 2 H+ + Tetradecanoate (n-C14:0)  (unknown)
   Genes: RPE_RS06575 or RPE_RS03430

76. Lysophospholipase L2 (2-acylglycerophosphotidate, n-C14:1), EC 3.1.1.5
   H2O + 2-tetradec-7-enoyl-sn-glycerol 3-phosphate => Glycerol 3-phosphate + 2 H+ + Tetradecenoate (n-C14:1)  (unknown)
   Genes: RPE_RS06575 or RPE_RS03430

77. Lysophospholipase L2 (2-acylglycerophosphotidate, n-C16:0), EC 3.1.1.5
   H2O + 2-hexadecanoyl-sn-glycerol 3-phosphate => Glycerol 3-phosphate + 2 H+ + Hexadecanoate (n-C16:0)  (unknown)
   Genes: RPE_RS06575 or RPE_RS03430

78. Lysophospholipase L2 (2-acylglycerophosphotidate, n-C16:1)
   H2O + 2-hexadec-9-enoyl-sn-glycerol 3-phosphate => Glycerol 3-phosphate + 2 H+ + Hexadecenoate (n-C16:1)  (unknown)
   Genes: RPE_RS06575 or RPE_RS03430

79. Lysophospholipase L2 (2-acylglycerophosphotidate, n-C18:0), EC 3.1.1.5
   H2O + 2-octadecanoyl-sn-glycerol 3-phosphate => Glycerol 3-phosphate + 2 H+ + Octadecanoate (n-C18:0)  (unknown)
   Genes: RPE_RS06575 or RPE_RS03430

80. Lysophospholipase L2 (2-acylglycerophosphotidate, n-C18:1)
   H2O + 2-octadec-11-enoyl-sn-glycerol 3-phosphate => Glycerol 3-phosphate + 2 H+ + Octadecenoate (n-C18:1)  (unknown)
   Genes: RPE_RS06575 or RPE_RS03430

81. Lysophospholipase L2 (acyltransferase, 2-acyl-glycerophosphoethanolamine, n-C12:0)
   2-Acyl-sn-glycero-3-phosphoethanolamine (n-C12:0) + Phosphatidylglycerol (didodecanoyl, n-C12:0) => Sn-Glycero-3-phosphoethanolamine + Acyl phosphatidylglycerol (n-C12:0)  (unknown)
   Genes: RPE_RS06575 or RPE_RS03430

82. Glycerophosphodiester phosphodiesterase (Glycerophosphoethanolamine), EC 3.1.4.2, 3.1.4.46
   H2O + Sn-Glycero-3-phosphoethanolamine => Glycerol 3-phosphate + H+ + Ethanolamine  (unknown)
   Genes: RPE_RS17000 or RPE_RS17715

83. Lysophospholipase L2 (acyltransferase, 2-acyl-glycerophosphoethanolamine, n-C14:0)
   2-Acyl-sn-glycero-3-phosphoethanolamine (n-C14:0) + Phosphatidylglycerol (ditetradecanoyl, n-C14:0) => Sn-Glycero-3-phosphoethanolamine + Acyl phosphatidylglycerol (n-C14:0)  (unknown)
   Genes: RPE_RS06575 or RPE_RS03430

84. Lysophospholipase L2 (acyltransferase, 2-acyl-glycerophosphoethanolamine, n-C14:1)
   Phosphatidylglycerol (ditetradec-7-enoyl, n-C14:1) + 2-Acyl-sn-glycero-3-phosphoethanolamine (n-C14:1) => Sn-Glycero-3-phosphoethanolamine + Acyl phosphatidylglycerol (n-C14:1)  (unknown)
   Genes: RPE_RS06575 or RPE_RS03430

85. Lysophospholipase L2 (acyltransferase, 2-acyl-glycerophosphoethanolamine, n-C16:0)
   2-Acyl-sn-glycero-3-phosphoethanolamine (n-C16:0) + Phosphatidylglycerol (dihexadecanoyl, n-C16:0) => Sn-Glycero-3-phosphoethanolamine + Acyl phosphatidylglycerol (n-C16:0)  (unknown)
   Genes: RPE_RS06575 or RPE_RS03430

86. Lysophospholipase L2 (acyltransferase, 2-acyl-glycerophosphoethanolamine, n-C16:1)
   Phosphatidylglycerol (dihexadec-9-enoyl, n-C16:1) + 2-Acyl-sn-glycero-3-phosphoethanolamine (n-C16:1) => Sn-Glycero-3-phosphoethanolamine + Acyl phosphatidylglycerol (n-C16:1)  (unknown)
   Genes: RPE_RS06575 or RPE_RS03430

87. Lysophospholipase L2 (acyltransferase, 2-acyl-glycerophosphoethanolamine, n-C18:0)
   Phosphatidylglycerol (dioctadecanoyl, n-C18:0) + 2-Acyl-sn-glycero-3-phosphoethanolamine (n-C18:0) => Sn-Glycero-3-phosphoethanolamine + Acyl phosphatidylglycerol (n-C18:0)  (unknown)
   Genes: RPE_RS06575 or RPE_RS03430

88. Lysophospholipase L2 (acyltransferase, 2-acyl-glycerophosphoethanolamine, n-C18:1)
   Phosphatidylglycerol (dioctadec-11-enoyl, n-C18:1) + 2-Acyl-sn-glycero-3-phosphoethanolamine (n-C18:1) => Sn-Glycero-3-phosphoethanolamine + Acyl phosphatidylglycerol (n-C18:1)  (unknown)
   Genes: RPE_RS06575 or RPE_RS03430

89. Lysophospholipase L2 (acyltransferase, 2-acyl-glycerophosphoglycerol, n-C12:0)
   Phosphatidylglycerol (didodecanoyl, n-C12:0) + 2-Acyl-sn-glycero-3-phosphoglycerol (n-C12:0) => Glycerophosphoglycerol + Acyl phosphatidylglycerol (n-C12:0)  (unknown)
   Genes: RPE_RS06575 or RPE_RS03430

90. Glycerophosphodiester phosphodiesterase (Glycerophosphoglycerol), EC 3.1.4.46
   H2O + Glycerophosphoglycerol => Glycerol 3-phosphate + H+ + Glycerol  (unknown)
   Genes: RPE_RS17000 or RPE_RS17715

91. Lysophospholipase L2 (acyltransferase, 2-acyl-glycerophosphoglycerol, n-C14:0)
   Phosphatidylglycerol (ditetradecanoyl, n-C14:0) + 2-Acyl-sn-glycero-3-phosphoglycerol (n-C14:0) => Glycerophosphoglycerol + Acyl phosphatidylglycerol (n-C14:0)  (unknown)
   Genes: RPE_RS06575 or RPE_RS03430

92. Lysophospholipase L2 (acyltransferase, 2-acyl-glycerophosphoglycerol, n-C14:1)
   Phosphatidylglycerol (ditetradec-7-enoyl, n-C14:1) + 2-Acyl-sn-glycero-3-phosphoglycerol (n-C14:1) => Glycerophosphoglycerol + Acyl phosphatidylglycerol (n-C14:1)  (unknown)
   Genes: RPE_RS06575 or RPE_RS03430

93. Lysophospholipase L2 (acyltransferase, 2-acyl-glycerophosphoglycerol, n-C16:0)
   Phosphatidylglycerol (dihexadecanoyl, n-C16:0) + 2-Acyl-sn-glycero-3-phosphoglycerol (n-C16:0) => Glycerophosphoglycerol + Acyl phosphatidylglycerol (n-C16:0)  (unknown)
   Genes: RPE_RS06575 or RPE_RS03430

94. Lysophospholipase L2 (acyltransferase, 2-acyl-glycerophosphoglycerol, n-C16:1)
   Phosphatidylglycerol (dihexadec-9-enoyl, n-C16:1) + 2-Acyl-sn-glycero-3-phosphoglycerol (n-C16:1) => Glycerophosphoglycerol + Acyl phosphatidylglycerol (n-C16:1)  (unknown)
   Genes: RPE_RS06575 or RPE_RS03430

95. Lysophospholipase L2 (acyltransferase, 2-acyl-glycerophosphoglycerol, n-C18:0)
   Phosphatidylglycerol (dioctadecanoyl, n-C18:0) + 2-Acyl-sn-glycero-3-phosphoglycerol (n-C18:0) => Glycerophosphoglycerol + Acyl phosphatidylglycerol (n-C18:0)  (unknown)
   Genes: RPE_RS06575 or RPE_RS03430

96. Lysophospholipase L2 (acyltransferase, 2-acyl-glycerophosphoglycerol, n-C18:1)
   Phosphatidylglycerol (dioctadec-11-enoyl, n-C18:1) + 2-Acyl-sn-glycero-3-phosphoglycerol (n-C18:1) => Glycerophosphoglycerol + Acyl phosphatidylglycerol (n-C18:1)  (unknown)
   Genes: RPE_RS06575 or RPE_RS03430

97. Lysophospholipase L2 (2-acylglycerophosphoethanolamine, n-C12:0)
   H2O + 2-Acyl-sn-glycero-3-phosphoethanolamine (n-C12:0) => H+ + Dodecanoate (n-C12:0) + Sn-Glycero-3-phosphoethanolamine  (unknown)
   Genes: RPE_RS06575 or RPE_RS03430

98. Lysophospholipase L2 (2-acylglycerophosphoethanolamine, n-C14:0)
   H2O + 2-Acyl-sn-glycero-3-phosphoethanolamine (n-C14:0) => H+ + Tetradecanoate (n-C14:0) + Sn-Glycero-3-phosphoethanolamine  (unknown)
   Genes: RPE_RS06575 or RPE_RS03430

99. Lysophospholipase L2 (2-acylglycerophosphoethanolamine, n-C14:1)
   H2O + 2-Acyl-sn-glycero-3-phosphoethanolamine (n-C14:1) => H+ + Tetradecenoate (n-C14:1) + Sn-Glycero-3-phosphoethanolamine  (unknown)
   Genes: RPE_RS06575 or RPE_RS03430

100. Lysophospholipase L2 (2-acylglycerophosphoethanolamine, n-C16:0), EC 3.1.1.5
   H2O + 2-Acyl-sn-glycero-3-phosphoethanolamine (n-C16:0) => H+ + Hexadecanoate (n-C16:0) + Sn-Glycero-3-phosphoethanolamine  (unknown)
   Genes: RPE_RS06575 or RPE_RS03430

101. Lysophospholipase L2 (2-acylglycerophosphoethanolamine, n-C16:1)
   H2O + 2-Acyl-sn-glycero-3-phosphoethanolamine (n-C16:1) => H+ + Hexadecenoate (n-C16:1) + Sn-Glycero-3-phosphoethanolamine  (unknown)
   Genes: RPE_RS06575 or RPE_RS03430

102. Lysophospholipase L2 (2-acylglycerophosphoethanolamine, n-C18:0), EC 3.1.1.5
   H2O + 2-Acyl-sn-glycero-3-phosphoethanolamine (n-C18:0) => H+ + Octadecanoate (n-C18:0) + Sn-Glycero-3-phosphoethanolamine  (unknown)
   Genes: RPE_RS06575 or RPE_RS03430

103. Lysophospholipase L2 (2-acylglycerophosphoethanolamine, n-C18:1)
   H2O + 2-Acyl-sn-glycero-3-phosphoethanolamine (n-C18:1) => H+ + Octadecenoate (n-C18:1) + Sn-Glycero-3-phosphoethanolamine  (unknown)
   Genes: RPE_RS06575 or RPE_RS03430

104. Lysophospholipase L2 (2-acylglycerophosphoglycerol, n-C12:0)
   H2O + 2-Acyl-sn-glycero-3-phosphoglycerol (n-C12:0) => H+ + Dodecanoate (n-C12:0) + Glycerophosphoglycerol  (unknown)
   Genes: RPE_RS06575 or RPE_RS03430

105. Lysophospholipase L2 (2-acylglycerophosphoglycerol, n-C14:0)
   H2O + 2-Acyl-sn-glycero-3-phosphoglycerol (n-C14:0) => H+ + Tetradecanoate (n-C14:0) + Glycerophosphoglycerol  (unknown)
   Genes: RPE_RS06575 or RPE_RS03430

106. Lysophospholipase L2 (2-acylglycerophosphoglycerol, n-C14:1)
   H2O + 2-Acyl-sn-glycero-3-phosphoglycerol (n-C14:1) => H+ + Tetradecenoate (n-C14:1) + Glycerophosphoglycerol  (unknown)
   Genes: RPE_RS06575 or RPE_RS03430

107. Lysophospholipase L2 (2-acylglycerophosphoglycerol, n-C16:0)
   H2O + 2-Acyl-sn-glycero-3-phosphoglycerol (n-C16:0) => H+ + Hexadecanoate (n-C16:0) + Glycerophosphoglycerol  (unknown)
   Genes: RPE_RS06575 or RPE_RS03430

108. Lysophospholipase L2 (2-acylglycerophosphoglycerol, n-C16:1)
   H2O + 2-Acyl-sn-glycero-3-phosphoglycerol (n-C16:1) => H+ + Hexadecenoate (n-C16:1) + Glycerophosphoglycerol  (unknown)
   Genes: RPE_RS06575 or RPE_RS03430

109. Lysophospholipase L2 (2-acylglycerophosphoglycerol, n-C18:0)
   H2O + 2-Acyl-sn-glycero-3-phosphoglycerol (n-C18:0) => H+ + Octadecanoate (n-C18:0) + Glycerophosphoglycerol  (unknown)
   Genes: RPE_RS06575 or RPE_RS03430

110. Lysophospholipase L2 (2-acylglycerophosphoglycerol, n-C18:1)
   H2O + 2-Acyl-sn-glycero-3-phosphoglycerol (n-C18:1) => H+ + Octadecenoate (n-C18:1) + Glycerophosphoglycerol  (unknown)
   Genes: RPE_RS06575 or RPE_RS03430

111. Glycerophosphodiester phosphodiesterase (Glycerophosphoinositol), EC 3.1.4.44
   H2O + Sn-Glycero-3-phospho-1-inositol => Glycerol 3-phosphate + H+ + Myo-Inositol  (unknown)
   Genes: RPE_RS17000

112. Glycerophosphodiester phosphodiesterase (Glycerophosphocholine), EC 3.1.4.2, 3.1.4.46
   H2O + Sn-Glycero-3-phosphocholine => Glycerol 3-phosphate + H+ + Choline  (unknown)
   Genes: RPE_RS17000 or RPE_RS17715

113. Glycerophosphodiester phosphodiesterase (Glycerophosphoserine), EC 3.1.4.46
   H2O + Glycerophosphoserine => Glycerol 3-phosphate + H+ + L-Serine  (unknown)
   Genes: RPE_RS17000 or RPE_RS17715

114. Phospholipase A1 (phosphatidylethanolamine, n-C12:0) (periplasm)
   H2O + Phosphatidylethanolamine (didodecanoyl, n-C12:0) => H+ + Dodecanoate (n-C12:0) + 2-Acyl-sn-glycero-3-phosphoethanolamine (n-C12:0)  (unknown)
   Genes: RPE_RS04825

115. Phospholipase A1 (phosphatidylethanolamine, n-C14:1) (periplasm)
   H2O + Phosphatidylethanolamine (ditetradec-7-enoyl, n-C14:1) => H+ + Tetradecenoate (n-C14:1) + 2-Acyl-sn-glycero-3-phosphoethanolamine (n-C14:1)  (unknown)
   Genes: RPE_RS04825

116. Phospholipase A1 (phosphatidylethanolamine, n-C16:1) (periplasm)
   H2O + Phosphatidylethanolamine (dihexadec-9enoyl, n-C16:1) => H+ + Hexadecenoate (n-C16:1) + 2-Acyl-sn-glycero-3-phosphoethanolamine (n-C16:1)  (unknown)
   Genes: RPE_RS04825

117. Phospholipase A2 (phosphatidate, n-C12:0) (periplasm), EC 3.1.1.4
   H2O + 1,2-didodecanoyl-sn-glycerol 3-phosphate => H+ + Dodecanoate (n-C12:0) + 1-dodecanoyl-sn-glycerol 3-phosphate  (unknown)
   Genes: RPE_RS04825

118. Lysophospholipase L1 (2-acylglycerophosphotidate, n-C12:0) (periplasm), EC 3.1.1.5
   H2O + 1-dodecanoyl-sn-glycerol 3-phosphate => H+ + Dodecanoate (n-C12:0) + Glycerol 3-phosphate  (unknown)
   Genes: RPE_RS06575 or RPE_RS03430

119. Phospholipase A2 (phosphatidate, n-C14:0) (periplasm), EC 3.1.1.4
   H2O + 1,2-ditetradecanoyl-sn-glycerol 3-phosphate => H+ + Tetradecanoate (n-C14:0) + 1-tetradecanoyl-sn-glycerol 3-phosphate  (unknown)
   Genes: RPE_RS04825

120. Lysophospholipase L1 (2-acylglycerophosphotidate, n-C14:0) (periplasm), EC 3.1.1.5
   H2O + 1-tetradecanoyl-sn-glycerol 3-phosphate => H+ + Tetradecanoate (n-C14:0) + Glycerol 3-phosphate  (unknown)
   Genes: RPE_RS06575 or RPE_RS03430

121. Phospholipase A2 (phosphatidate, n-C14:1) (periplasm), EC 3.1.1.4
   H2O + 1,2-ditetradec-7-enoyl-sn-glycerol 3-phosphate => H+ + Tetradecenoate (n-C14:1) + 1-tetradec-7-enoyl-sn-glycerol 3-phosphate  (unknown)
   Genes: RPE_RS04825

122. Lysophospholipase L1 (2-acylglycerophosphotidate, n-C14:1) (periplasm), EC 3.1.1.5
   H2O + 1-tetradec-7-enoyl-sn-glycerol 3-phosphate => H+ + Tetradecenoate (n-C14:1) + Glycerol 3-phosphate  (unknown)
   Genes: RPE_RS06575 or RPE_RS03430

123. Phospholipase A2 (phosphatidate, n-C16:0) (periplasm), EC 3.1.1.4
   H2O + 1,2-dihexadecanoyl-sn-glycerol 3-phosphate => H+ + Hexadecanoate (n-C16:0) + 1-hexadecanoyl-sn-glycerol 3-phosphate  (unknown)
   Genes: RPE_RS04825

124. Lysophospholipase L1 (2-acylglycerophosphotidate, n-C16:0) (periplasm), EC 3.1.1.5
   H2O + 1-hexadecanoyl-sn-glycerol 3-phosphate => H+ + Hexadecanoate (n-C16:0) + Glycerol 3-phosphate  (unknown)
   Genes: RPE_RS06575 or RPE_RS03430

125. Phospholipase A2 (phosphatidate, n-C16:1) (periplasm)
   H2O + 1,2-dihexadec-9-enoyl-sn-glycerol 3-phosphate => H+ + Hexadecenoate (n-C16:1) + 1-hexadec-9-enoyl-sn-glycerol 3-phosphate  (unknown)
   Genes: RPE_RS04825

126. Lysophospholipase L1 (2-acylglycerophosphotidate, n-C16:1) (periplasm)
   H2O + 1-hexadec-9-enoyl-sn-glycerol 3-phosphate => H+ + Hexadecenoate (n-C16:1) + Glycerol 3-phosphate  (unknown)
   Genes: RPE_RS06575 or RPE_RS03430

127. Phospholipase A2 (phosphatidate, n-C18:0) (periplasm), EC 3.1.1.4
   H2O + 1,2-dioctadecanoyl-sn-glycerol 3-phosphate => H+ + Octadecanoate (n-C18:0) + 1-octadecanoyl-sn-glycerol 3-phosphate  (unknown)
   Genes: RPE_RS04825

128. Lysophospholipase L1 (2-acylglycerophosphotidate, n-C18:0) (periplasm), EC 3.1.1.5
   H2O + 1-octadecanoyl-sn-glycerol 3-phosphate => H+ + Octadecanoate (n-C18:0) + Glycerol 3-phosphate  (unknown)
   Genes: RPE_RS06575 or RPE_RS03430

129. Phospholipase A2 (phosphatidate, n-C18:1) (periplasm)
   H2O + 1,2-dioctadec-11-enoyl-sn-glycerol 3-phosphate => H+ + Octadecenoate (n-C18:1) + 1-octadec-11-enoyl-sn-glycerol 3-phosphate  (unknown)
   Genes: RPE_RS04825

130. Lysophospholipase L1 (2-acylglycerophosphotidate, n-C18:1) (periplasm)
   H2O + 1-octadec-11-enoyl-sn-glycerol 3-phosphate => H+ + Octadecenoate (n-C18:1) + Glycerol 3-phosphate  (unknown)
   Genes: RPE_RS06575 or RPE_RS03430

131. Phospholipase A2 (phosphatidylethanolamine, n-C14:0) (periplasm)
   H2O + Phosphatidylethanolamine (ditetradecanoyl, n-C14:0) => H+ + Tetradecanoate (n-C14:0) + 1-Acyl-sn-glycero-3-phosphoethanolamine (n-C14:0)  (unknown)
   Genes: RPE_RS04825

132. Lysophospholipase L1 (2-acylglycerophosphoethanolamine, n-C14:0) (periplasm)
   H2O + 1-Acyl-sn-glycero-3-phosphoethanolamine (n-C14:0) => H+ + Tetradecanoate (n-C14:0) + Sn-Glycero-3-phosphoethanolamine  (unknown)
   Genes: RPE_RS06575 or RPE_RS03430

133. Phospholipase A2 (phosphatidylethanolamine, n-C16:0) (periplasm)
   H2O + Phosphatidylethanolamine (dihexadecanoyl, n-C16:0) => H+ + Hexadecanoate (n-C16:0) + 1-Acyl-sn-glycero-3-phosphoethanolamine (n-C16:0)  (unknown)
   Genes: RPE_RS04825

134. Lysophospholipase L1 (2-acylglycerophosphoethanolamine, n-C16:0) (periplasm)
   H2O + 1-Acyl-sn-glycero-3-phosphoethanolamine (n-C16:0) => H+ + Hexadecanoate (n-C16:0) + Sn-Glycero-3-phosphoethanolamine  (unknown)
   Genes: RPE_RS06575 or RPE_RS03430

135. Phospholipase A2 (phosphatidylethanolamine, n-C18:0) (periplasm)
   H2O + Phosphatidylethanolamine (dioctadecanoyl, n-C18:0) => H+ + Octadecanoate (n-C18:0) + 1-Acyl-sn-glycero-3-phosphoethanolamine (n-C18:0)  (unknown)
   Genes: RPE_RS04825

136. Lysophospholipase L1 (2-acylglycerophosphoethanolamine, n-C18:0) (periplasm)
   H2O + 1-Acyl-sn-glycero-3-phosphoethanolamine (n-C18:0) => H+ + Octadecanoate (n-C18:0) + Sn-Glycero-3-phosphoethanolamine  (unknown)
   Genes: RPE_RS06575 or RPE_RS03430

137. Phospholipase A2 (phosphatidylethanolamine, n-C18:1) (periplasm)
   H2O + Phosphatidylethanolamine (dioctadec-11-enoyl, n-C18:1) => H+ + Octadecenoate (n-C18:1) + 1-Acyl-sn-glycero-3-phosphoethanolamine (n-C18:1)  (unknown)
   Genes: RPE_RS04825

138. Lysophospholipase L1 (2-acylglycerophosphoethanolamine, n-C18:1) (periplasm)
   H2O + 1-Acyl-sn-glycero-3-phosphoethanolamine (n-C18:1) => H+ + Octadecenoate (n-C18:1) + Sn-Glycero-3-phosphoethanolamine  (unknown)
   Genes: RPE_RS06575 or RPE_RS03430

139. Phospholipase A2 (phosphatidylglycerol, n-C12:0) (periplasm)
   H2O + Phosphatidylglycerol (didodecanoyl, n-C12:0) => H+ + Dodecanoate (n-C12:0) + 1-Acyl-sn-glycero-3-phosphoglycerol (n-C12:0)  (unknown)
   Genes: RPE_RS04825

140. Lysophospholipase L1 (2-acylglycerophosphoglycerol, n-C12:0) (periplasm)
   H2O + 1-Acyl-sn-glycero-3-phosphoglycerol (n-C12:0) => H+ + Dodecanoate (n-C12:0) + Glycerophosphoglycerol  (unknown)
   Genes: RPE_RS06575 or RPE_RS03430

141. Phospholipase A2 (phosphatidylglycerol, n-C14:0) (periplasm)
   H2O + Phosphatidylglycerol (ditetradecanoyl, n-C14:0) => H+ + Tetradecanoate (n-C14:0) + 1-Acyl-sn-glycero-3-phosphoglycerol (n-C14:0)  (unknown)
   Genes: RPE_RS04825

142. Lysophospholipase L1 (2-acylglycerophosphoglycerol, n-C14:0) (periplasm)
   H2O + 1-Acyl-sn-glycero-3-phosphoglycerol (n-C14:0) => H+ + Tetradecanoate (n-C14:0) + Glycerophosphoglycerol  (unknown)
   Genes: RPE_RS06575 or RPE_RS03430

143. Phospholipase A2 (phosphatidylglycerol, n-C14:1) (periplasm)
   H2O + Phosphatidylglycerol (ditetradec-7-enoyl, n-C14:1) => H+ + Tetradecenoate (n-C14:1) + 1-Acyl-sn-glycero-3-phosphoglycerol (n-C14:1)  (unknown)
   Genes: RPE_RS04825

144. Lysophospholipase L1 (2-acylglycerophosphoglycerol, n-C14:1) (periplasm)
   H2O + 1-Acyl-sn-glycero-3-phosphoglycerol (n-C14:1) => H+ + Tetradecenoate (n-C14:1) + Glycerophosphoglycerol  (unknown)
   Genes: RPE_RS06575 or RPE_RS03430

145. Phospholipase A2 (phosphatidylglycerol, n-C16:0) (periplasm)
   H2O + Phosphatidylglycerol (dihexadecanoyl, n-C16:0) => H+ + Hexadecanoate (n-C16:0) + 1-Acyl-sn-glycero-3-phosphoglycerol (n-C16:0)  (unknown)
   Genes: RPE_RS04825

146. Lysophospholipase L1 (2-acylglycerophosphoglycerol, n-C16:0) (periplasm)
   H2O + 1-Acyl-sn-glycero-3-phosphoglycerol (n-C16:0) => H+ + Hexadecanoate (n-C16:0) + Glycerophosphoglycerol  (unknown)
   Genes: RPE_RS06575 or RPE_RS03430

147. Phospholipase A2 (phosphatidylglycerol, n-C16:1) (periplasm)
   H2O + Phosphatidylglycerol (dihexadec-9-enoyl, n-C16:1) => H+ + Hexadecenoate (n-C16:1) + 1-Acyl-sn-glycero-3-phosphoglycerol (n-C16:1)  (unknown)
   Genes: RPE_RS04825

148. Lysophospholipase L1 (2-acylglycerophosphoglycerol, n-C16:1) (periplasm)
   H2O + 1-Acyl-sn-glycero-3-phosphoglycerol (n-C16:1) => H+ + Hexadecenoate (n-C16:1) + Glycerophosphoglycerol  (unknown)
   Genes: RPE_RS06575 or RPE_RS03430

149. Phospholipase A2 (phosphatidylglycerol, n-C18:0) (periplasm)
   H2O + Phosphatidylglycerol (dioctadecanoyl, n-C18:0) => H+ + Octadecanoate (n-C18:0) + 1-Acyl-sn-glycero-3-phosphoglycerol (n-C18:0)  (unknown)
   Genes: RPE_RS04825

150. Lysophospholipase L1 (2-acylglycerophosphoglycerol, n-C18:0) (periplasm)
   H2O + 1-Acyl-sn-glycero-3-phosphoglycerol (n-C18:0) => H+ + Octadecanoate (n-C18:0) + Glycerophosphoglycerol  (unknown)
   Genes: RPE_RS06575 or RPE_RS03430

151. Phospholipase A2 (phosphatidylglycerol, n-C18:1) (periplasm)
   H2O + Phosphatidylglycerol (dioctadec-11-enoyl, n-C18:1) => H+ + Octadecenoate (n-C18:1) + 1-Acyl-sn-glycero-3-phosphoglycerol (n-C18:1)  (unknown)
   Genes: RPE_RS04825

152. Lysophospholipase L1 (2-acylglycerophosphoglycerol, n-C18:1) (periplasm)
   H2O + 1-Acyl-sn-glycero-3-phosphoglycerol (n-C18:1) => H+ + Octadecenoate (n-C18:1) + Glycerophosphoglycerol  (unknown)
   Genes: RPE_RS06575 or RPE_RS03430

153. Phosphatidylserine decarboxylase (n-C14:0)
   H+ + Phosphatidylserine (ditetradecanoyl, n-C14:0) => CO2 + Phosphatidylethanolamine (ditetradecanoyl, n-C14:0)  (unknown)
   Genes: RPE_RS10075

154. Phosphatidylserine decarboxylase (n-C18:1), EC 4.1.1.65
   H+ + Phosphatidylserine (dioctadec-11-enoyl, n-C18:1) => CO2 + Phosphatidylethanolamine (dioctadec-11-enoyl, n-C18:1)  (unknown)
   Genes: RPE_RS10075

155. Cyclopropane fatty acid synthase (Phosphatidylethanolamine, n-C18:0), EC 2.1.1.79
   2 S-Adenosyl-L-methionine + Phosphatidylethanolamine (dioctadec-11-enoyl, n-C18:1) => 2 S-Adenosyl-L-homocysteine + 2 H+ + Cyclopropane phosphatidylethanolamine (dioctadec-11,12-cyclo-anoyl, n-C18:0 cyclo)  (unknown)
   Genes: RPE_RS13725 or RPE_RS03290

Genes: RPE_RS16905, RPE_RS14140, RPE_RS24125, RPE_RS12830, RPE_RS00330, RPE_RS04660, RPE_RS10145, RPE_RS14190, RPE_RS01020, RPE_RS16910, RPE_RS13725, RPE_RS03290, RPE_RS10000, RPE_RS06575, RPE_RS03430, RPE_RS17230, RPE_RS20415, RPE_RS17000, RPE_RS17715, RPE_RS10075, RPE_RS10080, RPE_RS02370, RPE_RS02895, RPE_RS08965, RPE_RS11915, RPE_RS16125, RPE_RS16170, RPE_RS04825